formaldehyde oxidation II (glutathione-dependent) in Isoalcanivorax pacificus
Subsystem of Alcanivorax-pacificus (paromita98/RECONSTRUCTION-OF-GENOME-SCALE-METABOLIC-MODEL), a genome-scale metabolic model of Isoalcanivorax pacificus. It holds 4 reactions and 2 genes.

- H2O + S-Formylglutathione → H+ + GSH + Formate in the cytosol. S-Formylglutathione hydrolase (EC 3.1.2.12), encoded by NZ_CP004387_1_1824070_1823240.
- GSH + Formaldehyde ⇌ S-(Hydroxymethyl)glutathione in the cytosol. S-(hydroxymethyl)glutathione synthase (EC 4.4.1.22), no gene assigned.
- NAD + S-(Hydroxymethyl)glutathione → H+ + NADH + S-Formylglutathione in the cytosol. S-(hydroxymethyl)glutathione dehydrogenase (EC 1.1.1.284), encoded by NZ_CP004387_1_410314_411420.
- NADP + S-(Hydroxymethyl)glutathione → H+ + NADPH + S-Formylglutathione in the cytosol. S-(hydroxymethyl)glutathione:NADP+ oxidoreductase (EC 1.1.1.284), encoded by NZ_CP004387_1_410314_411420.

Genes: NZ_CP004387_1_1824070_1823240, NZ_CP004387_1_410314_411420